unknown_taxon_SEED_model (freiburgermsu/CommScores): Reactions with no subsystem (part 2 of 4)
Organism: an organism or community that the file does not name
404 reactions and 550 genes.

- H2O + Ala-His <=> L-Alanine + L-Histidine in the cytosol. aminopeptidase (EC 3.4.13.18), encoded by (Ecoli_S20_assembly.RAST.CDS.2043 or Ecoli_S20_assembly.RAST.CDS.2043_mRNA) or (Ecoli_S20_assembly.RAST.CDS.964 or Ecoli_S20_assembly.RAST.CDS.964_mRNA) or (Ecoli_S20_assembly.RAST.CDS.1503 or Ecoli_S20_assembly.RAST.CDS.1503_mRNA) or (Ecoli_S20_assembly.RAST.CDS.446 or Ecoli_S20_assembly.RAST.CDS.446_mRNA) or (Ecoli_S20_assembly.RAST.CDS.2477 or Ecoli_S20_assembly.RAST.CDS.554) or (Ecoli_S20_assembly.RAST.CDS.1831 or Ecoli_S20_assembly.RAST.CDS.1831_mRNA) or (Ecoli_S20_assembly.RAST.CDS.2477 or Ecoli_S20_assembly.RAST.CDS.554).
- H2O + H+ + met-L-ala-L <=> L-Alanine + L-Methionine in the cytosol. methionyl aminopeptidase, encoded by (Ecoli_S20_assembly.RAST.CDS.2043 or Ecoli_S20_assembly.RAST.CDS.2043_mRNA) or (Ecoli_S20_assembly.RAST.CDS.964 or Ecoli_S20_assembly.RAST.CDS.964_mRNA) or (Ecoli_S20_assembly.RAST.CDS.1503 or Ecoli_S20_assembly.RAST.CDS.1503_mRNA) or (Ecoli_S20_assembly.RAST.CDS.446 or Ecoli_S20_assembly.RAST.CDS.446_mRNA) or (Ecoli_S20_assembly.RAST.CDS.2477 or Ecoli_S20_assembly.RAST.CDS.554) or (Ecoli_S20_assembly.RAST.CDS.1831 or Ecoli_S20_assembly.RAST.CDS.1831_mRNA) or (Ecoli_S20_assembly.RAST.CDS.2477 or Ecoli_S20_assembly.RAST.CDS.554).
- trdrd + L-Methionine Sulfoxide <=> H2O + L-Methionine + trdox in the cytosol. L-methionine-S-oxide reductase (EC 1.8.4.5), encoded by Ecoli_S20_assembly.RAST.CDS.3213.
- H2O + L-Methionine + trdox <=> trdrd + L-Methionine (R)-S-oxide in the cytosol. L methionine thioredoxin disulfide S oxidoreductase L methionine R S oxide forming (EC 1.8.4.14), encoded by Ecoli_S20_assembly.RAST.CDS.83 or Ecoli_S20_assembly.RAST.CDS.83_mRNA.
- H2S2O3 + O-Acetyl-L-serine + trdrd => Acetate + H+ + Sulfite + L-Cysteine + trdox in the cytosol. O3 acetyl L serine thiosulfate 2 amino 2 carboxyethyltransferase reducing L cysteine forming (EC 2.5.1.47, 2.5.1.49), encoded by Ecoli_S20_assembly.RAST.CDS.1717 or Ecoli_S20_assembly.RAST.CDS.1717_mRNA.
- 3-phosphoadenylylsulfate + glutaredoxin (reduced) <=> Adenosine 3-5-bisphosphate + H+ + Sulfite + glutaredoxin (oxidized) in the cytosol. phosphoadenylyl-sulfate reductase (glutaredoxin) (EC 1.8.4.8), encoded by (Ecoli_S20_assembly.RAST.CDS.671 or Ecoli_S20_assembly.RAST.CDS.671_mRNA) or (Ecoli_S20_assembly.RAST.CDS.533 or Ecoli_S20_assembly.RAST.CDS.533_mRNA) or (Ecoli_S20_assembly.RAST.CDS.2271 or Ecoli_S20_assembly.RAST.CDS.2271_mRNA).
- H2O + Adenosine 3-5-bisphosphate => Phosphate + AMP in the cytosol. Adenosine 3 5 bisphosphate 3 phosphohydrolase (EC 3.1.3.7), encoded by Ecoli_S20_assembly.RAST.CDS.1007 or Ecoli_S20_assembly.RAST.CDS.1007_mRNA.
- ADP + glutaredoxin (reduced) <=> H2O + dADP + glutaredoxin (oxidized) in the cytosol. ribonucleoside-diphosphate reductase (ADP) (glutaredoxin), encoded by (Ecoli_S20_assembly.RAST.CDS.671 or Ecoli_S20_assembly.RAST.CDS.671_mRNA) or (Ecoli_S20_assembly.RAST.CDS.533 or Ecoli_S20_assembly.RAST.CDS.533_mRNA).
- H+ + dATP + GMP <=> GDP + dADP in the cytosol. guanylate kinase (GMP:dATP), encoded by Ecoli_S20_assembly.RAST.CDS.2309 or Ecoli_S20_assembly.RAST.CDS.2309_mRNA.
- CDP + glutaredoxin (reduced) <=> H2O + dCDP + glutaredoxin (oxidized) in the cytosol. ribonucleoside-diphosphate reductase (CDP) (glutaredoxin), encoded by (Ecoli_S20_assembly.RAST.CDS.671 or Ecoli_S20_assembly.RAST.CDS.671_mRNA) or (Ecoli_S20_assembly.RAST.CDS.533 or Ecoli_S20_assembly.RAST.CDS.533_mRNA).
- UDP + glutaredoxin (reduced) <=> H2O + dUDP + glutaredoxin (oxidized) in the cytosol. ribonucleoside-diphosphate reductase (UDP) (glutaredoxin), encoded by (Ecoli_S20_assembly.RAST.CDS.671 or Ecoli_S20_assembly.RAST.CDS.671_mRNA) or (Ecoli_S20_assembly.RAST.CDS.533 or Ecoli_S20_assembly.RAST.CDS.533_mRNA) or (Ecoli_S20_assembly.RAST.CDS.2271 or Ecoli_S20_assembly.RAST.CDS.2271_mRNA).
- GDP + glutaredoxin (reduced) <=> H2O + dGDP + glutaredoxin (oxidized) in the cytosol. ribonucleoside-diphosphate reductase (GDP) (glutaredoxin), encoded by Ecoli_S20_assembly.RAST.CDS.2271 or Ecoli_S20_assembly.RAST.CDS.2271_mRNA.
- H2O + trdox + Peptide-L-methionine <=> trdrd + Peptide-L-methionine (R)-S-oxide in the cytosol. peptide-methionine:thioredoxin-disulfide S-oxidoreductase (EC 1.8.4.12), encoded by Ecoli_S20_assembly.RAST.CDS.141 or Ecoli_S20_assembly.RAST.CDS.141_mRNA.
- APS + trdrd => AMP + H+ + Sulfite + trdox in the cytosol. AMP sulfite thioredoxin disulfide oxidoreductaseadenosine 5 phosphosulfate forming (EC 1.8.4.10), encoded by Ecoli_S20_assembly.RAST.CDS.1325 or Ecoli_S20_assembly.RAST.CDS.1325_mRNA.
- H2O2 + trdrd => 2 H2O + trdox in the cytosol. hydrogen peroxide reductase (thioredoxin) (EC 1.11.1.-), encoded by Ecoli_S20_assembly.RAST.CDS.1785 or Ecoli_S20_assembly.RAST.CDS.1785_mRNA.
- H2O + Gly-Met <=> Glycine + L-Methionine in the cytosol. aminopeptidase (EC 3.4.13.18), encoded by (Ecoli_S20_assembly.RAST.CDS.2043 or Ecoli_S20_assembly.RAST.CDS.2043_mRNA) or (Ecoli_S20_assembly.RAST.CDS.964 or Ecoli_S20_assembly.RAST.CDS.964_mRNA) or (Ecoli_S20_assembly.RAST.CDS.1503 or Ecoli_S20_assembly.RAST.CDS.1503_mRNA) or (Ecoli_S20_assembly.RAST.CDS.446 or Ecoli_S20_assembly.RAST.CDS.446_mRNA) or (Ecoli_S20_assembly.RAST.CDS.2477 or Ecoli_S20_assembly.RAST.CDS.554) or (Ecoli_S20_assembly.RAST.CDS.1831 or Ecoli_S20_assembly.RAST.CDS.1831_mRNA) or (Ecoli_S20_assembly.RAST.CDS.2477 or Ecoli_S20_assembly.RAST.CDS.554).
- H2O + Gly-Leu <=> Glycine + L-Leucine in the cytosol. Gly-Leu aminopeptidase (EC 3.4.11.2), encoded by (Ecoli_S20_assembly.RAST.CDS.2043 or Ecoli_S20_assembly.RAST.CDS.2043_mRNA) or (Ecoli_S20_assembly.RAST.CDS.964 or Ecoli_S20_assembly.RAST.CDS.964_mRNA) or (Ecoli_S20_assembly.RAST.CDS.1503 or Ecoli_S20_assembly.RAST.CDS.1503_mRNA) or (Ecoli_S20_assembly.RAST.CDS.446 or Ecoli_S20_assembly.RAST.CDS.446_mRNA) or (Ecoli_S20_assembly.RAST.CDS.2477 or Ecoli_S20_assembly.RAST.CDS.554) or (Ecoli_S20_assembly.RAST.CDS.1831 or Ecoli_S20_assembly.RAST.CDS.1831_mRNA) or (Ecoli_S20_assembly.RAST.CDS.2477 or Ecoli_S20_assembly.RAST.CDS.554).
- H2O + gly-asn-L <=> Glycine + L-Asparagine in the cytosol. methionyl aminopeptidase, encoded by (Ecoli_S20_assembly.RAST.CDS.2043 or Ecoli_S20_assembly.RAST.CDS.2043_mRNA) or (Ecoli_S20_assembly.RAST.CDS.964 or Ecoli_S20_assembly.RAST.CDS.964_mRNA) or (Ecoli_S20_assembly.RAST.CDS.1503 or Ecoli_S20_assembly.RAST.CDS.1503_mRNA) or (Ecoli_S20_assembly.RAST.CDS.446 or Ecoli_S20_assembly.RAST.CDS.446_mRNA) or (Ecoli_S20_assembly.RAST.CDS.2477 or Ecoli_S20_assembly.RAST.CDS.554) or (Ecoli_S20_assembly.RAST.CDS.1831 or Ecoli_S20_assembly.RAST.CDS.1831_mRNA) or (Ecoli_S20_assembly.RAST.CDS.2477 or Ecoli_S20_assembly.RAST.CDS.554).
- NADH + H+ + Menaquinone 8 => NAD + Menaquinol 8 in the cytosol. NADH dehydrogenase (menaquinone-8 & 0 protons) (EC 1.6.5.3), encoded by Ecoli_S20_assembly.RAST.CDS.717 or Ecoli_S20_assembly.RAST.CDS.717_mRNA.
- DMSO + Menaquinol 8 <=> H2O + Methyl sulfide + Menaquinone 8 in the cytosol. Dimethyl sulfoxide reductase (Menaquinol 8), encoded by Ecoli_S20_assembly.RAST.CDS.485 and Ecoli_S20_assembly.RAST.CDS.487 and (Ecoli_S20_assembly.RAST.CDS.338 or Ecoli_S20_assembly.RAST.CDS.486).
- DMSO + 2-Demethylmenaquinol 8 <=> H2O + Methyl sulfide + 2-Demethylmenaquinone 8 in the cytosol. Dimethyl sulfoxide reductase (Demethylmenaquinol 8), encoded by Ecoli_S20_assembly.RAST.CDS.485 and Ecoli_S20_assembly.RAST.CDS.487 and (Ecoli_S20_assembly.RAST.CDS.338 or Ecoli_S20_assembly.RAST.CDS.486).
- Glycolate + 2-Demethylmenaquinone 8 => Glyoxalate + 2-Demethylmenaquinol 8 in the cytosol. Glycolate oxidase, encoded by Ecoli_S20_assembly.RAST.CDS.2573 and Ecoli_S20_assembly.RAST.CDS.2574 and Ecoli_S20_assembly.RAST.CDS.2572.
- NH3 + Glyoxalate => H2O + Iminoglycine in the cytosol. RXN-13329, encoded by unknown gene.
- S-Dihydroorotate + Menaquinone 8 => Orotate + Menaquinol 8 in the cytosol. dihydroorotic acid (menaquinone-8) (EC 1.3.3.1), encoded by Ecoli_S20_assembly.RAST.CDS.433 or Ecoli_S20_assembly.RAST.CDS.433_mRNA.
- L-Malate + Menaquinone 8 => Oxaloacetate + Menaquinol 8 in the cytosol. Malate dehydrogenase (menaquinone 8 as acceptor) (EC 1.1.99.16), encoded by Ecoli_S20_assembly.RAST.CDS.1687 or Ecoli_S20_assembly.RAST.CDS.1687_mRNA.
- L-Lactate + Menaquinone 8 => Pyruvate + Menaquinol 8 in the cytosol. L-Lactate dehydrogenase (menaquinone) (EC 1.1.2.3), encoded by (Ecoli_S20_assembly.RAST.CDS.2266 or Ecoli_S20_assembly.RAST.CDS.2266_mRNA) or Ecoli_S20_assembly.RAST.CDS.2266.
- Pyruvate + UTP => UDP + Phosphoenolpyruvate + H+ in the cytosol. UTP pyruvate 2 O phosphotransferase (EC 2.7.1.40), encoded by Ecoli_S20_assembly.RAST.CDS.247 or Ecoli_S20_assembly.RAST.CDS.247_mRNA or Ecoli_S20_assembly.RAST.CDS.59 or Ecoli_S20_assembly.RAST.CDS.59_mRNA.
- Pyruvate + CTP => Phosphoenolpyruvate + H+ + CDP in the cytosol. CTP pyruvate 2 O phosphotransferase (EC 2.7.1.40), encoded by Ecoli_S20_assembly.RAST.CDS.247 or Ecoli_S20_assembly.RAST.CDS.247_mRNA or Ecoli_S20_assembly.RAST.CDS.59 or Ecoli_S20_assembly.RAST.CDS.59_mRNA.
- Glycolate + Menaquinone 8 => Glyoxalate + Menaquinol 8 in the cytosol. Glycolate oxidase, encoded by Ecoli_S20_assembly.RAST.CDS.2573 and Ecoli_S20_assembly.RAST.CDS.2574 and Ecoli_S20_assembly.RAST.CDS.2572.
- Glycerol-3-phosphate + CDP-1,2-dioctadecanoylglycerol <=> CMP + Phosphatidylglycerophosphate dioctadecanoyl in the cytosol. Phosphatidylglycerol synthase (n-C18:0) (EC 2.7.8.5), encoded by Ecoli_S20_assembly.RAST.CDS.3 or Ecoli_S20_assembly.RAST.CDS.3_mRNA.
- H2O + Phosphatidylglycerophosphate dioctadecanoyl => Phosphate + H+ + Phosphatidylglycerol dioctadecanoyl in the cytosol. phosphatidylglycerol phosphate phosphatase (n-C18:0) (EC 3.1.3.27), encoded by (Ecoli_S20_assembly.RAST.CDS.2739 or Ecoli_S20_assembly.RAST.CDS.2739_mRNA) or (Ecoli_S20_assembly.RAST.CDS.895 or Ecoli_S20_assembly.RAST.CDS.895_mRNA).
- 2 Phosphatidylglycerol dioctadecanoyl <=> Glycerol + Stearoylcardiolipin (B. subtilis) in the cytosol. stearoyl-cardiolipin synthase, encoded by Ecoli_S20_assembly.RAST.CDS.651 and Ecoli_S20_assembly.RAST.CDS.593.
- Glycerol-3-phosphate + Myristoyl-ACP => ACP + 1-tetradecanoyl-sn-glycerol 3-phosphate in the cytosol. glycerol-3-phosphate acyltransferase (C14:0) (EC 2.3.1.15), encoded by Ecoli_S20_assembly.RAST.CDS.1189 or Ecoli_S20_assembly.RAST.CDS.1189_mRNA.
- H+ + Myristoyl-ACP + 1-tetradecanoyl-sn-glycerol 3-phosphate => ACP + 1,2-ditetradecanoyl-sn-glycerol 3-phosphate in the cytosol. 1-tetradecanoyl-sn-glycerol 3-phosphate O-acyltransferase (n-C14:0) (EC 2.3.1.51), encoded by Ecoli_S20_assembly.RAST.CDS.3844.
- CTP + 1,2-ditetradecanoyl-sn-glycerol 3-phosphate => PPi + H+ + CDP-1,2-ditetradecanoylglycerol in the cytosol. CDP-diacylglycerol synthetase (n-C14:0) (EC 2.7.7.41), encoded by Ecoli_S20_assembly.RAST.CDS.2051 or Ecoli_S20_assembly.RAST.CDS.2051_mRNA or Ecoli_S20_assembly.RAST.CDS.2052 or Ecoli_S20_assembly.RAST.CDS.2052_mRNA or Ecoli_S20_assembly.RAST.CDS.3757 or Ecoli_S20_assembly.RAST.CDS.3757_mRNA.
- L-Serine + CDP-1,2-ditetradecanoylglycerol => CMP + 2 H+ + phosphatidylserine ditetradecanoyl in the cytosol. Phosphatidylserine syntase (n-C14:0) (EC 2.7.8.8), encoded by Ecoli_S20_assembly.RAST.CDS.1894 or Ecoli_S20_assembly.RAST.CDS.1894_mRNA.
- 2 H+ + phosphatidylserine ditetradecanoyl => CO2 + phosphatidylethanolamine ditetradecanoyl in the cytosol. Phosphatidylserine decarboxylase (n-C14:0) (EC 4.1.1.65), encoded by Ecoli_S20_assembly.RAST.CDS.1058 or Ecoli_S20_assembly.RAST.CDS.1058_mRNA.
- H2O + CDP-1,2-ditetradecanoylglycerol => CMP + H+ + 1,2-ditetradecanoyl-sn-glycerol 3-phosphate in the cytosol. CDP-Diacylglycerol pyrophostatase (n-C14:0) (EC 3.6.1.26), encoded by Ecoli_S20_assembly.RAST.CDS.2871 or Ecoli_S20_assembly.RAST.CDS.2871_mRNA.
- Glycerol-3-phosphate + CDP-1,2-ditetradecanoylglycerol <=> CMP + Phosphatidylglycerophosphate ditetradecanoyl in the cytosol. Phosphatidylglycerol synthase (n-C14:0) (EC 2.7.8.5), encoded by Ecoli_S20_assembly.RAST.CDS.3 or Ecoli_S20_assembly.RAST.CDS.3_mRNA.
- H2O + Phosphatidylglycerophosphate ditetradecanoyl => Phosphate + H+ + Phosphatidylglycerol ditetradecanoyl in the cytosol. phosphatidylglycerol phosphate phosphatase (n-C14:0) (EC 3.1.3.27), encoded by (Ecoli_S20_assembly.RAST.CDS.2739 or Ecoli_S20_assembly.RAST.CDS.2739_mRNA) or (Ecoli_S20_assembly.RAST.CDS.895 or Ecoli_S20_assembly.RAST.CDS.895_mRNA).
- H2O + 1-tetradecanoyl-sn-glycerol 3-phosphate <=> H+ + Glycerol-3-phosphate + Myristic acid in the cytosol. Lysophospholipase L1 (2-acylglycerophosphotidate, n-C14:0) (periplasm) (EC 3.1.1.5), encoded by Ecoli_S20_assembly.RAST.CDS.3375 or Ecoli_S20_assembly.RAST.CDS.3375_mRNA.
- Glycerol-3-phosphate + fa1coa => CoA + 1-isotetradecanoyl-sn-glycerol 3-phosphate in the cytosol. isotetradecanoyl-glycerol-3-phosphate O-acyltransferase (EC 2.3.1.15), encoded by Ecoli_S20_assembly.RAST.CDS.1189 or Ecoli_S20_assembly.RAST.CDS.1189_mRNA.
- Glycerol-3-phosphate + Myristoyl-CoA => CoA + 1-tetradecanoyl-sn-glycerol 3-phosphate in the cytosol. myristoyl-glycerol-3-phosphate O-acyltransferase (EC 2.3.1.15), encoded by Ecoli_S20_assembly.RAST.CDS.1189 or Ecoli_S20_assembly.RAST.CDS.1189_mRNA.
- 2 H+ + Glycerol-3-phosphate + Octadecenoyl-ACP => ACP + 1-octadec-11-enoyl-sn-glycerol 3-phosphate in the cytosol. glycerol-3-phosphate acyltransferase (C18:1) (EC 2.3.1.15), encoded by Ecoli_S20_assembly.RAST.CDS.1189 or Ecoli_S20_assembly.RAST.CDS.1189_mRNA.
- H+ + Octadecenoyl-ACP + 1-octadec-11-enoyl-sn-glycerol 3-phosphate => ACP + 1,2-dioctadec-11-enoyl-sn-glycerol 3-phosphate in the cytosol. 1-octadec-7-enoyl-sn-glycerol 3-phosphate O-acyltransferase (n-C18:1) (EC 2.3.1.51), encoded by Ecoli_S20_assembly.RAST.CDS.3844.
- ATP + 1,2-Diacyl-sn-glycerol dioctadec-11-enoyl <=> ADP + 1,2-dioctadec-11-enoyl-sn-glycerol 3-phosphate in the cytosol. diacylglycerol kinase (n-C18:1) (EC 2.7.1.107), encoded by Ecoli_S20_assembly.RAST.CDS.1188 or Ecoli_S20_assembly.RAST.CDS.1188_mRNA.
- CTP + 1,2-dioctadec-11-enoyl-sn-glycerol 3-phosphate => PPi + H+ + CDP-1,2-dioctadec-11-enoylglycerol in the cytosol. CDP-diacylglycerol synthetase (n-C18:1) (EC 2.7.7.41), encoded by Ecoli_S20_assembly.RAST.CDS.2051 or Ecoli_S20_assembly.RAST.CDS.2051_mRNA or Ecoli_S20_assembly.RAST.CDS.2052 or Ecoli_S20_assembly.RAST.CDS.2052_mRNA or Ecoli_S20_assembly.RAST.CDS.3757 or Ecoli_S20_assembly.RAST.CDS.3757_mRNA.
- H2O + CDP-1,2-dioctadec-11-enoylglycerol => CMP + H+ + 1,2-dioctadec-11-enoyl-sn-glycerol 3-phosphate in the cytosol. CDP-Diacylglycerol pyrophostatase (n-C18:1) (EC 3.6.1.26), encoded by Ecoli_S20_assembly.RAST.CDS.2871 or Ecoli_S20_assembly.RAST.CDS.2871_mRNA.
- L-Serine + CDP-1,2-dioctadec-11-enoylglycerol => CMP + 2 H+ + phosphatidylserine dioctadec-11-enoyl in the cytosol. Phosphatidylserine syntase (n-C18:1) (EC 2.7.8.8), encoded by Ecoli_S20_assembly.RAST.CDS.1894 or Ecoli_S20_assembly.RAST.CDS.1894_mRNA.
- 2 H+ + phosphatidylserine dioctadec-11-enoyl => CO2 + phosphatidylethanolamine dioctadec-11-enoyl in the cytosol. Phosphatidylserine decarboxylase (n-C18:1) (EC 4.1.1.65), encoded by Ecoli_S20_assembly.RAST.CDS.1058 or Ecoli_S20_assembly.RAST.CDS.1058_mRNA.
- Glycerol-3-phosphate + CDP-1,2-ditetradec-7-enoylglycerol <=> CMP + Phosphatidylglycerophosphate ditetradec-7-enoyl in the cytosol. Phosphatidylglycerol synthase (n-C14:1) (EC 2.7.8.5), encoded by Ecoli_S20_assembly.RAST.CDS.3 or Ecoli_S20_assembly.RAST.CDS.3_mRNA.
- H2O + Phosphatidylglycerophosphate ditetradec-7-enoyl => Phosphate + H+ + Phosphatidylglycerol ditetradec-7-enoyl in the cytosol. phosphatidylglycerol phosphate phosphatase (n-C14:1) (EC 3.1.3.27), encoded by (Ecoli_S20_assembly.RAST.CDS.2739 or Ecoli_S20_assembly.RAST.CDS.2739_mRNA) or (Ecoli_S20_assembly.RAST.CDS.895 or Ecoli_S20_assembly.RAST.CDS.895_mRNA).
- H2O + 2-tetradecanoyl-sn-glycerol 3-phosphate <=> 2 H+ + Glycerol-3-phosphate + Myristic acid in the cytosol. Lysophospholipase L2 (2-acylglycerophosphotidate, n-C14:0) (EC 3.1.1.5), encoded by Ecoli_S20_assembly.RAST.CDS.3375 or Ecoli_S20_assembly.RAST.CDS.3375_mRNA.
- H2O + Glycerophosphoserine <=> L-Serine + H+ + Glycerol-3-phosphate in the cytosol. Glycerophosphodiester phosphodiesterase (Glycerophosphoserine) (EC 3.1.4.46), encoded by Ecoli_S20_assembly.RAST.CDS.4199 or Ecoli_S20_assembly.RAST.CDS.4199_mRNA.
- L-Serine + CDP-1,2-diisohexadecanoylglycerol => CMP + 2 H+ + Diisohexadecanoylphosphatidylserine in the cytosol. isohexadecanoyl-CDPdiacylglycerol-serine O-phosphatidyltransferase (EC 2.7.8.8), encoded by Ecoli_S20_assembly.RAST.CDS.1894 or Ecoli_S20_assembly.RAST.CDS.1894_mRNA.
- 2 H+ + Diisohexadecanoylphosphatidylserine => CO2 + Diisohexadecanoylphosphatidylethanolamine in the cytosol. isohexadecanoyl-phosphatidylserine decarboxylase (EC 4.1.1.65), encoded by Ecoli_S20_assembly.RAST.CDS.1058 or Ecoli_S20_assembly.RAST.CDS.1058_mRNA.
- L-Serine + CDP-1,2-diisotetradecanoylglycerol => CMP + 2 H+ + Diisotetradecanoylphosphatidylserine in the cytosol. isotetradecanoyl-CDPdiacylglycerol-serine O-phosphatidyltransferase (EC 2.7.8.8), encoded by Ecoli_S20_assembly.RAST.CDS.1894 or Ecoli_S20_assembly.RAST.CDS.1894_mRNA.
- 2 H+ + Diisotetradecanoylphosphatidylserine => CO2 + Diisotetradecanoylphosphatidylethanolamine in the cytosol. isotetradecanoyl-phosphatidylserine decarboxylase (EC 4.1.1.65), encoded by Ecoli_S20_assembly.RAST.CDS.1058 or Ecoli_S20_assembly.RAST.CDS.1058_mRNA.
- L-Serine + CDP-1,2-dihexadec-9-enoylglycerol => CMP + 2 H+ + phosphatidylserine dihexadec-9-enoyl in the cytosol. Phosphatidylserine syntase (n-C16:1) (EC 2.7.8.8), encoded by Ecoli_S20_assembly.RAST.CDS.1894 or Ecoli_S20_assembly.RAST.CDS.1894_mRNA.
- 2 H+ + phosphatidylserine dihexadec-9-enoyl => CO2 + phosphatidylethanolamine dihexadec-9enoyl in the cytosol. Phosphatidylserine decarboxylase (n-C16:1) (EC 4.1.1.65), encoded by Ecoli_S20_assembly.RAST.CDS.1058 or Ecoli_S20_assembly.RAST.CDS.1058_mRNA.
- L-Serine + CDP-1,2-dianteisopentadecanoylglycerol => CMP + 2 H+ + Dianteisopentadecanoylphosphatidylserine in the cytosol. anteisopentadecanoyl-CDPdiacylglycerol-serine O-phosphatidyltransferase (EC 2.7.8.8), encoded by Ecoli_S20_assembly.RAST.CDS.1894 or Ecoli_S20_assembly.RAST.CDS.1894_mRNA.
- 2 H+ + Dianteisopentadecanoylphosphatidylserine => CO2 + Dianteisopentadecanoylphosphatidylethanolamine in the cytosol. anteisopentadecanoyl-phosphatidylserine decarboxylase (EC 4.1.1.65), encoded by Ecoli_S20_assembly.RAST.CDS.1058 or Ecoli_S20_assembly.RAST.CDS.1058_mRNA.
- L-Serine + CDP-1,2-dianteisoheptadecanoylglycerol => CMP + 2 H+ + Dianteisoheptadecanoylphosphatidylserine in the cytosol. anteisoheptadecanoyl-CDPdiacylglycerol-serine O-phosphatidyltransferase (EC 2.7.8.8), encoded by Ecoli_S20_assembly.RAST.CDS.1894 or Ecoli_S20_assembly.RAST.CDS.1894_mRNA.
- 2 H+ + Dianteisoheptadecanoylphosphatidylserine => CO2 + Dianteisoheptadecanoylphosphatidylethanolamine in the cytosol. anteisoheptadecanoyl-phosphatidylserine decarboxylase (EC 4.1.1.65), encoded by Ecoli_S20_assembly.RAST.CDS.1058 or Ecoli_S20_assembly.RAST.CDS.1058_mRNA.
- L-Serine + CDP-1,2-dioctadecanoylglycerol => CMP + 2 H+ + phosphatidylserine dioctadecanoyl in the cytosol. Phosphatidylserine syntase (n-C18:0) (EC 2.7.8.8), encoded by Ecoli_S20_assembly.RAST.CDS.1894 or Ecoli_S20_assembly.RAST.CDS.1894_mRNA.
- 2 H+ + phosphatidylserine dioctadecanoyl => CO2 + phosphatidylethanolamine dioctadecanoyl in the cytosol. Phosphatidylserine decarboxylase (n-C18:0) (EC 4.1.1.65), encoded by Ecoli_S20_assembly.RAST.CDS.1058 or Ecoli_S20_assembly.RAST.CDS.1058_mRNA.
- L-Serine + CDP-1,2-didodecanoylglycerol => CMP + 2 H+ + phosphatidylserine didodecanoyl in the cytosol. Phosphatidylserine syntase (n-C12:0) (EC 2.7.8.8), encoded by Ecoli_S20_assembly.RAST.CDS.1894 or Ecoli_S20_assembly.RAST.CDS.1894_mRNA.
- 2 H+ + phosphatidylserine didodecanoyl => CO2 + phosphatidylethanolamine didodecanoyl in the cytosol. Phosphatidylserine decarboxylase (n-C12:0) (EC 4.1.1.65), encoded by Ecoli_S20_assembly.RAST.CDS.1058 or Ecoli_S20_assembly.RAST.CDS.1058_mRNA.
- L-Serine + CDP-1,2-diisopentadecanoylglycerol => CMP + 2 H+ + Diisopentadecanoylphosphatidylserine in the cytosol. isopentadecanoyl-CDPdiacylglycerol-serine O-phosphatidyltransferase (EC 2.7.8.8), encoded by Ecoli_S20_assembly.RAST.CDS.1894 or Ecoli_S20_assembly.RAST.CDS.1894_mRNA.
- 2 H+ + Diisopentadecanoylphosphatidylserine => CO2 + Diisopentadecanoylphosphatidylethanolamine in the cytosol. isopentadecanoyl-phosphatidylserine decarboxylase (EC 4.1.1.65), encoded by Ecoli_S20_assembly.RAST.CDS.1058 or Ecoli_S20_assembly.RAST.CDS.1058_mRNA.
- L-Serine + CDP-1,2-diisoheptadecanoylglycerol => CMP + 2 H+ + Diisoheptadecanoylphosphatidylserine in the cytosol. isoheptadecanoyl-CDPdiacylglycerol-serine O-phosphatidyltransferase (EC 2.7.8.8), encoded by Ecoli_S20_assembly.RAST.CDS.1894 or Ecoli_S20_assembly.RAST.CDS.1894_mRNA.
- 2 H+ + Diisoheptadecanoylphosphatidylserine => CO2 + Diisoheptadecanoylphosphatidylethanolamine in the cytosol. isoheptadecanoyl-phosphatidylserine decarboxylase (EC 4.1.1.65), encoded by Ecoli_S20_assembly.RAST.CDS.1058 or Ecoli_S20_assembly.RAST.CDS.1058_mRNA.
- L-Serine + CDP-1,2-ditetradec-7-enoylglycerol => CMP + 2 H+ + phosphatidylserine ditetradec-7-enoyl in the cytosol. Phosphatidylserine syntase (n-C14:1) (EC 2.7.8.8), encoded by Ecoli_S20_assembly.RAST.CDS.1894 or Ecoli_S20_assembly.RAST.CDS.1894_mRNA.
- 2 H+ + phosphatidylserine ditetradec-7-enoyl => CO2 + phosphatidylethanolamine ditetradec-7-enoyl in the cytosol. Phosphatidylserine decarboxylase (n-C14:1) (EC 4.1.1.65), encoded by Ecoli_S20_assembly.RAST.CDS.1058 or Ecoli_S20_assembly.RAST.CDS.1058_mRNA.
- L-Serine + CDP-1,2-dihexadecanoylglycerol => CMP + 2 H+ + phosphatidylserine dihexadecanoyl in the cytosol. Phosphatidylserine syntase (n-C16:0) (EC 2.7.8.8), encoded by Ecoli_S20_assembly.RAST.CDS.1894 or Ecoli_S20_assembly.RAST.CDS.1894_mRNA.
- 2 H+ + phosphatidylserine dihexadecanoyl => CO2 + phosphatidylethanolamine dihexadecanoyl in the cytosol. Phosphatidylserine decarboxylase (n-C16:0) (EC 4.1.1.65), encoded by Ecoli_S20_assembly.RAST.CDS.1058 or Ecoli_S20_assembly.RAST.CDS.1058_mRNA.
- Glycerol-3-phosphate + fa12coa => CoA + 1-anteisoheptadecanoyl-sn-glycerol 3-phosphate in the cytosol. anteisoheptadecanoyl-glycerol-3-phosphate O-acyltransferase (EC 2.3.1.15), encoded by Ecoli_S20_assembly.RAST.CDS.1189 or Ecoli_S20_assembly.RAST.CDS.1189_mRNA.
- H+ + Glycerol-3-phosphate + Palmitoyl-CoA => CoA + 1-hexadecanoyl-sn-glycerol 3-phosphate in the cytosol. glycerol 3 phosphate acyl coa acyltransferase 16 0 (EC 2.3.1.15), encoded by Ecoli_S20_assembly.RAST.CDS.1189 or Ecoli_S20_assembly.RAST.CDS.1189_mRNA.
- Glycerol-3-phosphate + CDP-1,2-dianteisoheptadecanoylglycerol <=> CMP + Dianteisoheptadecanoylphosphatidylglycerophosphate in the cytosol. anteisoheptadecanoyl-CDPdiacylglycerol:sn-glycerol-3-phosphate 3-phosphatidyltransferase (EC 2.7.8.5), encoded by Ecoli_S20_assembly.RAST.CDS.3 or Ecoli_S20_assembly.RAST.CDS.3_mRNA.
- H2O + Dianteisoheptadecanoylphosphatidylglycerophosphate => Phosphate + H+ + Dianteisoheptadecanoylphosphatidylglycerol in the cytosol. anteisoheptadecanoyl-Phosphatidylglycerophosphate phosphohydrolase (EC 3.1.3.27), encoded by (Ecoli_S20_assembly.RAST.CDS.2739 or Ecoli_S20_assembly.RAST.CDS.2739_mRNA) or (Ecoli_S20_assembly.RAST.CDS.895 or Ecoli_S20_assembly.RAST.CDS.895_mRNA).
- Glycerol-3-phosphate + CDP-1,2-diisoheptadecanoylglycerol <=> CMP + Diisoheptadecanoylphosphatidylglycerophosphate in the cytosol. isoheptadecanoyl-CDPdiacylglycerol:sn-glycerol-3-phosphate 3-phosphatidyltransferase (EC 2.7.8.5), encoded by Ecoli_S20_assembly.RAST.CDS.3 or Ecoli_S20_assembly.RAST.CDS.3_mRNA.
- H2O + Diisoheptadecanoylphosphatidylglycerophosphate => Phosphate + H+ + Diisoheptadecanoylphosphatidylglycerol in the cytosol. isoheptadecanoyl-Phosphatidylglycerophosphate phosphohydrolase (EC 3.1.3.27), encoded by (Ecoli_S20_assembly.RAST.CDS.2739 or Ecoli_S20_assembly.RAST.CDS.2739_mRNA) or (Ecoli_S20_assembly.RAST.CDS.895 or Ecoli_S20_assembly.RAST.CDS.895_mRNA).
- H2O + 1-hexadec-9-enoyl-sn-glycerol 3-phosphate <=> 2 H+ + Glycerol-3-phosphate + hexadecenoate in the cytosol. Lysophospholipase L1 (2-acylglycerophosphotidate, n-C16:1) (periplasm) (EC 3.1.1.5), encoded by Ecoli_S20_assembly.RAST.CDS.3375 or Ecoli_S20_assembly.RAST.CDS.3375_mRNA.
- Glycerol-3-phosphate + CDP-1,2-diisotetradecanoylglycerol <=> CMP + Diisotetradecanoylphosphatidylglycerophosphate in the cytosol. isotetradecanoyl-CDPdiacylglycerol:sn-glycerol-3-phosphate 3-phosphatidyltransferase (EC 2.7.8.5), encoded by Ecoli_S20_assembly.RAST.CDS.3 or Ecoli_S20_assembly.RAST.CDS.3_mRNA.
- H2O + Diisotetradecanoylphosphatidylglycerophosphate => Phosphate + H+ + Diisotetradecanoylphosphatidylglycerol in the cytosol. isotetradecanoyl-Phosphatidylglycerophosphate phosphohydrolase (EC 3.1.3.27), encoded by (Ecoli_S20_assembly.RAST.CDS.2739 or Ecoli_S20_assembly.RAST.CDS.2739_mRNA) or (Ecoli_S20_assembly.RAST.CDS.895 or Ecoli_S20_assembly.RAST.CDS.895_mRNA).
- Glycerol-3-phosphate + CDP-1,2-didodecanoylglycerol <=> CMP + Phosphatidylglycerophosphate didodecanoyl in the cytosol. Phosphatidylglycerol synthase (n-C12:0) (EC 2.7.8.5), encoded by Ecoli_S20_assembly.RAST.CDS.3 or Ecoli_S20_assembly.RAST.CDS.3_mRNA.
- H2O + Phosphatidylglycerophosphate didodecanoyl => Phosphate + H+ + Phosphatidylglycerol didodecanoyl in the cytosol. phosphatidylglycerol phosphate phosphatase (n-C14:0) (EC 3.1.3.27), encoded by (Ecoli_S20_assembly.RAST.CDS.2739 or Ecoli_S20_assembly.RAST.CDS.2739_mRNA) or (Ecoli_S20_assembly.RAST.CDS.895 or Ecoli_S20_assembly.RAST.CDS.895_mRNA).
- Glycerol-3-phosphate + CDP-1,2-dihexadec-9-enoylglycerol <=> CMP + Phosphatidylglycerophosphate dihexadec-9-enoyl in the cytosol. Phosphatidylglycerol synthase (n-C16:1) (EC 2.7.8.5), encoded by Ecoli_S20_assembly.RAST.CDS.3 or Ecoli_S20_assembly.RAST.CDS.3_mRNA.
- H2O + Phosphatidylglycerophosphate dihexadec-9-enoyl => Phosphate + H+ + Phosphatidylglycerol dihexadec-9-enoyl in the cytosol. phosphatidylglycerol phosphate phosphatase (n-C16:1) (EC 3.1.3.27), encoded by (Ecoli_S20_assembly.RAST.CDS.2739 or Ecoli_S20_assembly.RAST.CDS.2739_mRNA) or (Ecoli_S20_assembly.RAST.CDS.895 or Ecoli_S20_assembly.RAST.CDS.895_mRNA).
- H2O + 1-Acyl-sn-glycero-3-phosphoglycerol hexadec-9-enoyl <=> H+ + Glycerophosphoglycerol + hexadecenoate in the cytosol. Lysophospholipase L1 (2-acylglycerophosphoglycerol, n-C16:1) (periplasm) (EC 3.1.1.5), encoded by Ecoli_S20_assembly.RAST.CDS.3375 or Ecoli_S20_assembly.RAST.CDS.3375_mRNA.
- H2O + Glycerophosphoglycerol => H+ + Glycerol-3-phosphate + Glycerol in the cytosol. Glycerophosphodiester phosphodiesterase (Glycerophosphoglycerol) (EC 3.1.4.46), encoded by Ecoli_S20_assembly.RAST.CDS.4199 or Ecoli_S20_assembly.RAST.CDS.4199_mRNA.
- H2O + 2-Acyl-sn-glycero-3-phosphoglycerol dodecanoyl <=> H+ + ddca + Glycerophosphoglycerol in the cytosol. Lysophospholipase L2 (2-acylglycerophosphoglycerol, n-C12:0) (EC 3.1.1.5), encoded by Ecoli_S20_assembly.RAST.CDS.3375 or Ecoli_S20_assembly.RAST.CDS.3375_mRNA.
- H2O + 1-Acyl-sn-glycero-3-phosphoethanolamine dodecanoyl <=> H+ + Glycerophosphoethanolamine + ddca in the cytosol. Lysophospholipase L1 (2-acylglycerophosphoethanolamine, n-C12:0) (periplasm) (EC 3.1.1.5), encoded by Ecoli_S20_assembly.RAST.CDS.3375 or Ecoli_S20_assembly.RAST.CDS.3375_mRNA.
- H2O + 2-Acyl-sn-glycero-3-phosphoethanolamine octadec-11-enoyl <=> H+ + Glycerophosphoethanolamine + octadecenoate in the cytosol. Lysophospholipase L2 (2-acylglycerophosphoethanolamine, n-C18:1) (EC 3.1.1.5), encoded by Ecoli_S20_assembly.RAST.CDS.3375 or Ecoli_S20_assembly.RAST.CDS.3375_mRNA.
- H2O + 2-Acyl-sn-glycero-3-phosphoethanolamine (n-C18:0) <=> H+ + Glycerophosphoethanolamine + ocdca in the cytosol. Lysophospholipase L2 (2-acylglycerophosphoethanolamine, n-C18:0) (EC 3.1.1.5), encoded by Ecoli_S20_assembly.RAST.CDS.3375 or Ecoli_S20_assembly.RAST.CDS.3375_mRNA.
- H2O + 1-Acyl-sn-glycero-3-phosphoethanolamine tetradecanoyl <=> H+ + Glycerophosphoethanolamine + Myristic acid in the cytosol. Lysophospholipase L1 (2-acylglycerophosphoethanolamine, n-C14:0) (periplasm) (EC 3.1.1.5), encoded by Ecoli_S20_assembly.RAST.CDS.3375 or Ecoli_S20_assembly.RAST.CDS.3375_mRNA.
- H2O + 1-Acyl-sn-glycero-3-phosphoethanolamine hexadecanoyl <=> H+ + Palmitate + Glycerophosphoethanolamine in the cytosol. Lysophospholipase L1 (2-acylglycerophosphoethanolamine, n-C16:0) (periplasm) (EC 3.1.1.5), encoded by Ecoli_S20_assembly.RAST.CDS.3375 or Ecoli_S20_assembly.RAST.CDS.3375_mRNA.
- H2O + 1-Acyl-sn-glycero-3-phosphoglycerol hexadecanoyl <=> H+ + Palmitate + Glycerophosphoglycerol in the cytosol. Lysophospholipase L1 (2-acylglycerophosphoglycerol, n-C16:0) (periplasm) (EC 3.1.1.5), encoded by Ecoli_S20_assembly.RAST.CDS.3375 or Ecoli_S20_assembly.RAST.CDS.3375_mRNA.
- H2O + 1-Acyl-sn-glycero-3-phosphoglycerol octadecanoyl <=> H+ + ocdca + Glycerophosphoglycerol in the cytosol. Lysophospholipase L1 (2-acylglycerophosphoglycerol, n-C18:0) (periplasm) (EC 3.1.1.5), encoded by Ecoli_S20_assembly.RAST.CDS.3375 or Ecoli_S20_assembly.RAST.CDS.3375_mRNA.
- ATP + ocdca + 2-Acyl-sn-glycero-3-phosphoethanolamine (n-C18:0) => PPi + AMP + H+ + phosphatidylethanolamine dioctadecanoyl in the cytosol. 2-acyl-glycerophospho-ethanolamine acyltransferase (n-C18:0) (EC 2.3.1.40), encoded by Ecoli_S20_assembly.RAST.CDS.1250 or Ecoli_S20_assembly.RAST.CDS.1250.
- ATP + ocdca + 2-Acyl-sn-glycero-3-phosphoglycerol octadecanoyl => PPi + AMP + H+ + Phosphatidylglycerol dioctadecanoyl in the cytosol. 2-acyl-glycerophospho-glycerol acyltransferase (n-C18:0) (EC 2.3.1.40), encoded by Ecoli_S20_assembly.RAST.CDS.1250 or Ecoli_S20_assembly.RAST.CDS.1250.
- H2O + 1,2-dioctadecanoyl-sn-glycerol 3-phosphate <=> H+ + ocdca + 2-octadecanoyl-sn-glycerol 3-phosphate in the cytosol. Phospholipase A1 (phosphatidate, n-C18:0) (periplasm) (EC 3.1.1.32), encoded by Ecoli_S20_assembly.RAST.CDS.3379.
- H2O + 2-Acyl-sn-glycero-3-phosphoglycerol octadecanoyl <=> H+ + ocdca + Glycerophosphoglycerol in the cytosol. Lysophospholipase L2 (2-acylglycerophosphoglycerol, n-C18:0) (EC 3.1.1.5), encoded by Ecoli_S20_assembly.RAST.CDS.3375 or Ecoli_S20_assembly.RAST.CDS.3375_mRNA.
- H2O + 1-Acyl-sn-glycero-3-phosphoglycerol tetradec-7-enoyl <=> H+ + Glycerophosphoglycerol + tetradecenoate in the cytosol. Lysophospholipase L1 (2-acylglycerophosphoglycerol, n-C14:1) (periplasm) (EC 3.1.1.5), encoded by Ecoli_S20_assembly.RAST.CDS.3375 or Ecoli_S20_assembly.RAST.CDS.3375_mRNA.
- H2O + 2-Acyl-sn-glycero-3-phosphoglycerol tetradecanoyl <=> H+ + Glycerophosphoglycerol + Myristic acid in the cytosol. Lysophospholipase L2 (2-acylglycerophosphoglycerol, n-C14:0) (EC 3.1.1.5), encoded by Ecoli_S20_assembly.RAST.CDS.3375 or Ecoli_S20_assembly.RAST.CDS.3375_mRNA.
- H2O + 2-Acyl-sn-glycero-3-phosphoglycerol octadec-11-enoyl <=> H+ + Glycerophosphoglycerol + octadecenoate in the cytosol. Lysophospholipase L2 (2-acylglycerophosphoglycerol, n-C18:1) (EC 3.1.1.5), encoded by Ecoli_S20_assembly.RAST.CDS.3375 or Ecoli_S20_assembly.RAST.CDS.3375_mRNA.
- H2O + 1-Acyl-sn-glycero-3-phosphoglycerol dodecanoyl <=> H+ + ddca + Glycerophosphoglycerol in the cytosol. Lysophospholipase L1 (2-acylglycerophosphoglycerol, n-C12:0) (periplasm) (EC 3.1.1.5), encoded by Ecoli_S20_assembly.RAST.CDS.3375 or Ecoli_S20_assembly.RAST.CDS.3375_mRNA.
- H2O + 1-Acyl-sn-glycero-3-phosphoglycerol tetradecanoyl <=> H+ + Glycerophosphoglycerol + Myristic acid in the cytosol. Lysophospholipase L1 (2-acylglycerophosphoglycerol, n-C14:0) (periplasm) (EC 3.1.1.5), encoded by Ecoli_S20_assembly.RAST.CDS.3375 or Ecoli_S20_assembly.RAST.CDS.3375_mRNA.
- H2O + 1-Acyl-sn-glycero-3-phosphoglycerol octadec-11-enoyl <=> H+ + Glycerophosphoglycerol + octadecenoate in the cytosol. Lysophospholipase L1 (2-acylglycerophosphoglycerol, n-C18:1) (periplasm) (EC 3.1.1.5), encoded by Ecoli_S20_assembly.RAST.CDS.3375 or Ecoli_S20_assembly.RAST.CDS.3375_mRNA.
- H2O + 2-Acyl-sn-glycero-3-phosphoglycerol hexadec-9-enoyl <=> H+ + Glycerophosphoglycerol + hexadecenoate in the cytosol. Lysophospholipase L2 (2-acylglycerophosphoglycerol, n-C16:1) (EC 3.1.1.5), encoded by Ecoli_S20_assembly.RAST.CDS.3375 or Ecoli_S20_assembly.RAST.CDS.3375_mRNA.